A KEGG organism pathway
Organism: Carnobacterium sp. PL17GRE32 (Prokaryotes > Bacteria > Bacilli > Carnobacterium)
Genes are placed on KEGG's reference pathway by orthology. The organism may not use every step.

## Genes
* FPV25_09280: 16S ribosomal RNA [K01977]
* FPV25_09275: 23S ribosomal RNA [K01980]
* rrf (FPV25_09395): 5S ribosomal RNA [K01985]
* rpsA (FPV25_06335): 30S ribosomal protein S1 [K02945]
* rpsB (FPV25_01795): 30S ribosomal protein S2 [K02967]
* rpsC (FPV25_05810): 30S ribosomal protein S3 [K02982]
* rpsD (FPV25_04450): 30S ribosomal protein S4 [K02986]
* FPV25_05865: 30S ribosomal protein S5 [K02988]
* FPV25_08155: 30S ribosomal protein S6 [K02990]
* rpsG (FPV25_05715): 30S ribosomal protein S7 [K02992]
* rpsH (FPV25_05850): 30S ribosomal protein S8 [K02994]
* rpsI (FPV25_06005): 30S ribosomal protein S9 [K02996]
* rpsJ (FPV25_05775): 30S ribosomal protein S10 [K02946]
* rpsK (FPV25_05905): 30S ribosomal protein S11 [K02948]
* FPV25_05710: 30S ribosomal protein S12 [K02950]
* rpsM (FPV25_05900): 30S ribosomal protein S13 [K02952]
* FPV25_05845: type Z 30S ribosomal protein S14 [K02954]
* rpsO (FPV25_02355): 30S ribosomal protein S15 [K02956]
* rpsP (FPV25_07360): 30S ribosomal protein S16 [K02959]
* rpsQ (FPV25_05825): 30S ribosomal protein S17 [K02961]
* rpsR (FPV25_08145): 30S ribosomal protein S18 [K02963]
* rpsS (FPV25_05800): 30S ribosomal protein S19 [K02965]
* FPV25_02325: 30S ribosomal protein S20 [K02968]
* FPV25_01090: 30S ribosomal protein S21 [K02970]
* FPV25_03730: 50S ribosomal protein L1 [K02863]
* rplB (FPV25_05795): 50S ribosomal protein L2 [K02886]
* FPV25_05780: 50S ribosomal protein L3 [K02906]
* rplD (FPV25_05785): 50S ribosomal protein L4 [K02926]
* rplE (FPV25_05840): 50S ribosomal protein L5 [K02931]
* FPV25_05855: 50S ribosomal protein L6 [K02933]
* FPV25_06795: 50S ribosomal protein L9 [K02939]
* FPV25_03725: 50S ribosomal protein L10 [K02864]
* rplK (FPV25_03735): 50S ribosomal protein L11 [K02867]
* FPV25_03720: 50S ribosomal protein L7/L12 [K02935]
* rplM (FPV25_06000): 50S ribosomal protein L13 [K02871]
* rplN (FPV25_05830): 50S ribosomal protein L14 [K02874]
* FPV25_05875: 50S ribosomal protein L15 [K02876]
* rplP (FPV25_05815): 50S ribosomal protein L16 [K02878]
* FPV25_05915: 50S ribosomal protein L17 [K02879]
* FPV25_05860: 50S ribosomal protein L18 [K02881]
* FPV25_07330: 50S ribosomal protein L19 [K02884]
* rplT (FPV25_04795): 50S ribosomal protein L20 [K02887]
* rplU (FPV25_01295): 50S ribosomal protein L21 [K02888]
* FPV25_05805: 50S ribosomal protein L22 [K02890]
* FPV25_05790: 50S ribosomal protein L23 [K02892]
* FPV25_05835: 50S ribosomal protein L24 [K02895]
* FPV25_02160: 50S ribosomal protein L25 [K02897]
* FPV25_01305: 50S ribosomal protein L27 [K02899]
* FPV25_02445: 50S ribosomal protein L28 [K02902]
* FPV25_05820: 50S ribosomal protein L29 [K02904]
* rpmD (FPV25_05870): 50S ribosomal protein L30 [K02907]
* FPV25_03335: type B 50S ribosomal protein L31 [K02909]
* rpmF (FPV25_04575): 50S ribosomal protein L32 [K02911]
* rpmG (FPV25_03760): 50S ribosomal protein L33 [K02913]
* rpmG (FPV25_07980): 50S ribosomal protein L33 [K02913]
* FPV25_08190: 50S ribosomal protein L34 [K02914]
* rpmI (FPV25_04800): 50S ribosomal protein L35 [K02916]
* rpmJ (FPV25_05895): 50S ribosomal protein L36 [K02919]

This pathway is Ribosome - Carnobacterium sp. PL17GRE32.
KEGG pathway carn03010
Class: Genetic Information Processing > Translation
